259.5 (emmamglass/ProbioticsAndWomensHealth): Naphthalene degradation
Organism: Sphingobacterium thalpophilum
5 reactions and 10 genes.
The model file names no subsystems; reactions are grouped by the subsystem or pathway that their identifiers have in BiGG, VMH, KEGG or MetaCyc, so a group may be only a fragment of its pathway.
Identifiers like stha:NCTC11429_01394 are KEGG genes, often of other species, which seem to stand in for this genome's matching genes.

1. Alcohol:Nad+ Oxidoreductase, EC 1.1.1.1
   (2-Naphthyl)methanol + NAD <=> 2-Naphthaldehyde + NADH + H+  (cytosol)
   Genes: stha:NCTC11429_01394 or hya:HY04AAS1_1631 or stha:NCTC11429_02458 or bpe:BP0777 or pek:FFJ24_001340 or mch:Mchl_3368 or ncl:C5F47_08205 or bcf:bcf_17305 or btk:BT9727_0165

2. 1-Hydroxymethylnaphthalene:Nad+ Oxidoreductase, EC 1.1.1.1
   1-Naphthalenemethanol + NAD <=> 1-Naphthaldehyde + NADH + H+  (cytosol)
   Genes: stha:NCTC11429_01394 or hya:HY04AAS1_1631 or stha:NCTC11429_02458 or bpe:BP0777 or pek:FFJ24_001340 or mch:Mchl_3368 or ncl:C5F47_08205 or bcf:bcf_17305 or btk:BT9727_0165

3. Salicylate,Nadh:Oxygen Oxidoreductase (1-Hydroxylating,Decarboxylating), EC 1.14.13.1
   m-Cresotic acid + NADH + O2 + 2 H+ => H2O + NAD + CO2 + 4-Methylcatechol  (cytosol)
   Genes: aori:SD37_31130

4. Salicylate,Nadh:Oxygen Oxidoreductase (1-Hydroxylating,Decarboxylating), EC 1.14.13.1
   3-Methylsalicylate + NADH + O2 + 2 H+ => H2O + NAD + CO2 + 3-Methylcatechol  (cytosol)
   Genes: aori:SD37_31130

5. Salicylate,Nadh:Oxygen Oxidoreductase (1-Hydroxylating,Decarboxylating), EC 1.14.13.1
   4-Hydroxymethylsalicylate + NADH + O2 + 2 H+ => 4-Hydroxymethylcatechol + H2O + NAD + CO2  (cytosol)
   Genes: aori:SD37_31130